output_orthofinder_from_CFT073 (PaulineGHG/aucomana): 4-amino-2-methyl-5-diphosphomethylpyrimidine biosynthesis II
Organism: an organism or community that the file does not name
5 reactions and 5 genes.

reaction | equation | compartment | EC | gene rule | PMID
Pyridoxamine kinase | ATP + pyridoxine -> H+ + ADP + pyridoxine 5'-phosphate | cytosol | - | (UTI89_C1827) or (UTI89_C2752) | -
Pyridoxamine 5'-phosphate oxidase | dioxygen + pyridoxine 5'-phosphate -> hydrogen peroxide + pyridoxal 5'-phosphate | cytosol | - | UTI89_C1829 | -
Amidophosphoribosyltransferase | 5-phospho-β-D-ribosylamine + L-glutamate + diphosphate <-> 5-phospho-α-D-ribose 1-diphosphate + L-glutamine + H2O | cytosol | - | UTI89_C2596 | -
Pyridoxamine kinase | pyridoxal + ATP -> pyridoxal 5'-phosphate + H+ + ADP | cytosol | - | (UTI89_C1827) or (UTI89_C2752) | -
Phosphomethylpyrimidine kinase | 4-amino-2-methyl-5-(phosphooxymethyl)pyrimidine + ATP -> 4-amino-2-methyl-5-(diphosphooxymethyl)pyrimidine + ADP | cytosol | - | UTI89_C2377 | -

Genes: UTI89_C1827, UTI89_C2752, UTI89_C1829, UTI89_C2596, UTI89_C2377